Pathway: Metabolic pathways - Silicimonas algicola (part 6 of 8)
KEGG pathway salo01100
Organism: Silicimonas algicola (Prokaryotes > Bacteria > Alphaproteobacteria > Silicimonas)
The steps and any description are KEGG's general ones. This genome's genes are matched to them by orthology.

Further reactions:
* Poly-beta-hydroxybutyrate <=> (R)-3-((R)-3-Hydroxybutanoyloxy)butanoate. Poly-beta-hydroxybutyrate + H2O <=> Poly[(R)-3-hydroxybutanoate]x + (R)-3-((R)-3-Hydroxybutanoyloxy)butanoate (R05118, EC 3.1.1.75). Catalysed by poly(3-hydroxybutyrate) depolymerase: phaZ (EF888_19715).
* 3-Oxopropanoate <=> beta-Alanine. L-Alanine + 3-Oxopropanoate <=> Pyruvate + beta-Alanine (R00907, EC 2.6.1.18). Catalysed by beta-alanine--pyruvate transaminase: EF888_09845.
* Methylmalonate <=> (R)-Methylmalonyl-CoA. Methylmalonate + CoA + ATP <=> (R)-Methylmalonyl-CoA + AMP + Diphosphate (R03383, EC 6.2.1.-). Catalysed by malonyl-CoA/methylmalonyl-CoA synthetase: EF888_16025, EF888_19195.
* 2,5-Dichloro-4-oxohex-2-enedioate <=> 2,5-Dichloro-carboxymethylenebut-2-en-4-olide. 2,5-Dichloro-carboxymethylenebut-2-en-4-olide + H2O <=> 2,5-Dichloro-4-oxohex-2-enedioate (R06835, EC 3.1.1.45). Catalysed by carboxymethylenebutenolidase: EF888_04345.
* L-Glutamate <=> L-Glutamine. L-Glutamine + H2O <=> L-Glutamate + Ammonia (R00256, EC 3.5.1.2, 6.3.5.5). Catalysed by carbamoyl-phosphate synthase large subunit: EF888_16190; carbamoyl-phosphate synthase small subunit: EF888_09590; phosphoribosylformylglycinamidine synthase subunit PurQ / glutaminase: purQ.
* L-Glutamate <=> D-Glutamate (R00260, EC 5.1.1.3). Catalysed by glutamate racemase: EF888_08990.
* 2-Oxoglutarate <=> L-Glutamate. 2 L-Glutamate + NADP+ <=> L-Glutamine + 2-Oxoglutarate + NADPH + H+ (R00114, EC 1.4.1.13). Catalysed by glutamate synthase (NADPH) large chain: EF888_20775; glutamate synthase (NADPH) small chain: EF888_20790.
* L-Glutamate <=> (S)-1-Pyrroline-5-carboxylate. (S)-1-Pyrroline-5-carboxylate + NAD+ + 2 H2O <=> L-Glutamate + NADH + H+ (R00707, EC 1.2.1.88). Catalysed by RHH-type transcriptional regulator, proline utilization regulon repressor / proline dehydrogenase / delta 1-pyrroline-5-carboxylate dehydrogenase: putA.
* 2-Oxoglutarate <=> L-Glutamate. L-Glutamate + NAD+ + H2O <=> 2-Oxoglutarate + Ammonia + NADH + H+ (R00243, EC 1.4.1.3). Catalysed by glutamate dehydrogenase (NAD(P)+): EF888_06290.
* Glyoxylate <=> Glycolate. Glycolate + NADP+ <=> Glyoxylate + NADPH + H+ (R00465, EC 1.1.1.79). Catalysed by glyoxylate/hydroxypyruvate reductase: EF888_17190.
* (4R)-4-Hydroxy-2-oxoglutarate <=> L-erythro-4-Hydroxyglutamate. L-erythro-4-Hydroxyglutamate + 2-Oxoglutarate <=> (4R)-4-Hydroxy-2-oxoglutarate + L-Glutamate (R05052, EC 2.6.1.1). Catalysed by aspartate aminotransferase: EF888_03205; aspartate aminotransferase: EF888_17425.
* L-erythro-4-Hydroxyglutamate <=> L-1-Pyrroline-3-hydroxy-5-carboxylate. L-1-Pyrroline-3-hydroxy-5-carboxylate + NAD+ + 2 H2O <=> L-erythro-4-Hydroxyglutamate + NADH + H+ (R04444, EC 1.2.1.88). Catalysed by RHH-type transcriptional regulator, proline utilization regulon repressor / proline dehydrogenase / delta 1-pyrroline-5-carboxylate dehydrogenase: putA.
* L-erythro-4-Hydroxyglutamate <=> L-1-Pyrroline-3-hydroxy-5-carboxylate. L-1-Pyrroline-3-hydroxy-5-carboxylate + NADP+ + 2 H2O <=> L-erythro-4-Hydroxyglutamate + NADPH + H+ (R04445, EC 1.2.1.88). Catalysed by RHH-type transcriptional regulator, proline utilization regulon repressor / proline dehydrogenase / delta 1-pyrroline-5-carboxylate dehydrogenase: putA.
* L-erythro-4-Hydroxyglutamate <=> L-4-Hydroxyglutamate semialdehyde. L-erythro-4-Hydroxyglutamate + NADH + H+ <=> L-4-Hydroxyglutamate semialdehyde + NAD+ + H2O (R05051, EC 1.2.1.88). Catalysed by RHH-type transcriptional regulator, proline utilization regulon repressor / proline dehydrogenase / delta 1-pyrroline-5-carboxylate dehydrogenase: putA.
* (4R)-4-Hydroxy-2-oxoglutarate <=> L-erythro-4-Hydroxyglutamate. D-Aspartate + (4R)-4-Hydroxy-2-oxoglutarate <=> Oxaloacetate + L-erythro-4-Hydroxyglutamate (R05053, EC 2.6.1.21). Catalysed by D-alanine transaminase: EF888_18925.
* Glyoxylate <=> Glycolate. Glycolate + Acceptor <=> Glyoxylate + Reduced acceptor (R00476, EC 1.1.99.14). Catalysed by glycolate dehydrogenase FAD-linked subunit: EF888_00040; glycolate dehydrogenase FAD-binding subunit: glcE; glycolate dehydrogenase iron-sulfur subunit: EF888_00050.
* L-Serine + Glyoxylate <=> Glycine + Hydroxypyruvate. L-Serine + Pyruvate <=> Hydroxypyruvate + L-Alanine (R00585, EC 2.6.1.51). Catalysed by alanine-glyoxylate transaminase / serine-glyoxylate transaminase / serine-pyruvate transaminase: EF888_06785, EF888_14075.
* Hydroxypyruvate <=> 2-Hydroxy-3-oxopropanoate (R01394, EC 5.3.1.22). Catalysed by hydroxypyruvate isomerase: EF888_13990.
* Glycine <=> L-2-Amino-3-oxobutanoic acid. Acetyl-CoA + Glycine <=> CoA + L-2-Amino-3-oxobutanoic acid (R00371, EC 2.3.1.29). Catalysed by glycine C-acetyltransferase: EF888_00790.
* Glycine <=> L-Threonine. L-Threonine <=> Glycine + Acetaldehyde (R00751, EC 4.1.2.48). Catalysed by threonine aldolase: EF888_12160.
* L-Threonine <=> L-2-Amino-3-oxobutanoic acid. L-Threonine + NAD+ <=> L-2-Amino-3-oxobutanoic acid + NADH + H+ (R01465, EC 1.1.1.103). Catalysed by threonine 3-dehydrogenase: EF888_00795.
* Acetate <=> Acetyl-CoA. ATP + Acetate + CoA <=> ADP + Acetyl-CoA + Orthophosphate (R00229, EC 6.2.1.13). Catalysed by acetate---CoA ligase (ADP-forming): EF888_14710.
* Acetate <=> Acetyl adenylate. ATP + Acetate <=> Diphosphate + Acetyl adenylate (R00316, EC 6.2.1.1). Catalysed by acetyl-CoA synthetase: acs, EF888_13575.
* Acetyl adenylate <=> Acetyl-CoA. Acetyl adenylate + CoA <=> AMP + Acetyl-CoA (R00236, EC 6.2.1.1). Catalysed by acetyl-CoA synthetase: acs, EF888_13575.
* Acetaldehyde <=> Acetate. Acetaldehyde + NAD+ + H2O <=> Acetate + NADH + H+ (R00710, EC 1.2.1.3). Catalysed by aldehyde dehydrogenase (NAD+): EF888_00075, EF888_13000.
* alpha-D-Ribose 1,2-cyclic phosphate 5-phosphate <=> D-Ribose 1,5-bisphosphate. alpha-D-Ribose 1,2-cyclic phosphate 5-phosphate + H2O <=> D-Ribose 1,5-bisphosphate (R10205, EC 3.1.4.55). Catalysed by phosphoribosyl 1,2-cyclic phosphate phosphodiesterase: EF888_07085.
* Pyruvate <=> (R)-Lactate. (R)-Lactate + 2 Ferricytochrome c <=> Pyruvate + 2 Ferrocytochrome c + 2 H+ (R00197, EC 1.1.2.4). Catalysed by D-lactate dehydrogenase (cytochrome): EF888_09770.
* Pyruvate <=> Acetyl-CoA. Pyruvate + CoA + NAD+ <=> Acetyl-CoA + CO2 + NADH + H+ (R00209, EC 1.2.1.104). Catalysed by pyruvate dehydrogenase E1 component subunit alpha: pdhA (EF888_13205); pyruvate dehydrogenase E1 component subunit beta: EF888_13210; dihydrolipoyl dehydrogenase: lpdA, EF888_18630; pyruvate dehydrogenase E2 component (dihydrolipoyllysine-residue acetyltransferase): EF888_13215.
* Pyruvate <=> L-Cysteine. L-Cysteine + H2O <=> Hydrogen sulfide + Pyruvate + Ammonia (R00782, EC 4.4.1.13). Catalysed by cysteine-S-conjugate beta-lyase: EF888_20590.
* L-Cystine <=> Thiocysteine. L-Cystine + H2O <=> Pyruvate + Ammonia + Thiocysteine (R02408, EC 4.4.1.13). Catalysed by cysteine-S-conjugate beta-lyase: EF888_20590.
* L-Cysteate <=> 3-Sulfopyruvate. L-Cysteate + 2-Oxoglutarate <=> 3-Sulfopyruvate + L-Glutamate (R02433, EC 2.6.1.1). Catalysed by aspartate aminotransferase: EF888_03205; aspartate aminotransferase: EF888_17425.
* Pyruvate <=> D-Alanine. D-Alanine + 2-Oxoglutarate <=> Pyruvate + D-Glutamate (R01148, EC 2.6.1.21). Catalysed by D-alanine transaminase: EF888_18925.
* D-Alanine <=> D-Alanyl-D-alanine. ATP + 2 D-Alanine <=> ADP + Orthophosphate + D-Alanyl-D-alanine (R01150, EC 6.3.2.4). Catalysed by D-alanine-D-alanine ligase: EF888_08915.
* Pyruvate <=> D-Alanine. D-Amino acid + Pyruvate <=> 2-Oxo acid + D-Alanine (R01344, EC 2.6.1.21). Catalysed by D-alanine transaminase: EF888_18925.
* Pyruvate <=> Mercaptopyruvate. Mercaptopyruvate + Thioredoxin <=> Hydrogen sulfide + Pyruvate + Thioredoxin disulfide (R03105, EC 2.8.1.2). Catalysed by thiosulfate/3-mercaptopyruvate sulfurtransferase: EF888_17435.
* 3-Sulfinylpyruvate <=> 3-Sulfino-L-alanine. 3-Sulfino-L-alanine + 2-Oxoglutarate <=> 3-Sulfinylpyruvate + L-Glutamate (R02619, EC 2.6.1.1). Catalysed by aspartate aminotransferase: EF888_03205; aspartate aminotransferase: EF888_17425.
* L-Cysteine + [Enzyme]-cysteine <=> [Enzyme]-S-sulfanylcysteine. [Enzyme]-cysteine + L-Cysteine <=> [Enzyme]-S-sulfanylcysteine + L-Alanine (R07460, EC 2.8.1.7). Catalysed by cysteine desulfurase: EF888_11735.
* Mercaptopyruvate <=> L-Cysteine. L-Cysteine + 2-Oxoglutarate <=> Mercaptopyruvate + Glutamate (R00896, EC 2.6.1.1). Catalysed by aspartate aminotransferase: EF888_03205; aspartate aminotransferase: EF888_17425.
* Methylglyoxal <=> Hydroxyacetone. Methylglyoxal + NADH + H+ <=> Hydroxyacetone + NAD+ (R10718, EC 1.1.1.-). Catalysed by methylglyoxal reductase: EF888_08020.
* Phosphoenolpyruvate <=> Pyruvate. Nucleoside triphosphate + Pyruvate <=> NDP + Phosphoenolpyruvate (R02320, EC 2.7.1.40). Catalysed by pyruvate kinase: pyk.
* Oxaloacetate <=> L-Aspartate. L-Aspartate + H2O + Oxygen <=> Oxaloacetate + Ammonia + Hydrogen peroxide (R00357, EC 1.4.3.16). Catalysed by L-aspartate oxidase: EF888_12940.
* Glyoxylate <=> Glycolate. Glycolate + NAD+ <=> Glyoxylate + NADH + H+ (R00717, EC 1.1.1.26, 1.1.1.29). Catalysed by glyoxylate reductase: EF888_02160; glycerate dehydrogenase: EF888_14070.
* 2-Oxoglutarate <=> Succinyl-CoA. 2-Oxoglutarate + CoA + NAD+ <=> Succinyl-CoA + CO2 + NADH + H+ (R08549, EC 1.2.1.105). Catalysed by 2-oxoglutarate dehydrogenase E1 component: EF888_18600; dihydrolipoyl dehydrogenase: lpdA, EF888_18630; 2-oxoglutarate dehydrogenase E2 component (dihydrolipoamide succinyltransferase): odhB.
* D-Glutamate <=> D-Glutamine. D-Glutamine + H2O <=> D-Glutamate + Ammonia (R01579, EC 3.5.1.2). Catalysed by phosphoribosylformylglycinamidine synthase subunit PurQ / glutaminase: purQ.
* (3S)-Citramalyl-CoA <=> Itaconyl-CoA. (3S)-Citramalyl-CoA <=> Itaconyl-CoA + H2O (R02491, EC 4.2.1.56). Catalysed by itaconyl-CoA hydratase / mesaconyl-C4 CoA hydratase: EF888_16620.
* (3S)-Citramalyl-CoA <=> (S)-2-Methylmalate. Succinyl-CoA + (S)-2-Methylmalate <=> Succinate + (3S)-Citramalyl-CoA (R03154, EC 2.8.3.22). Catalysed by itaconate CoA-transferase: EF888_13875.
* Long-chain acyl-[acyl-carrier protein] <=> 5'-Methylthioadenosine. Acyl-[acyl-carrier protein] + S-Adenosyl-L-methionine <=> Acyl-carrier protein + 5'-Methylthioadenosine + N-Acyl-L-homoserine lactone (R08940, EC 2.3.1.184). Catalysed by acyl homoserine lactone synthase: EF888_18435.
* Succinate semialdehyde <=> 2,4-Dihydroxyhept-2-enedioate. Succinate semialdehyde + Pyruvate <=> 2,4-Dihydroxyhept-2-enedioate (R01647, EC 4.1.2.52). Catalysed by 4-hydroxy-2-oxoheptanedioate aldolase: EF888_02365, EF888_18090.
* 2-Hydroxy-6-oxoocta-2,4,7-trienoate <=> 3-Vinylcatechol. 3-Vinylcatechol + Oxygen <=> 2-Hydroxy-6-oxoocta-2,4,7-trienoate (R05404, EC 1.13.11.2). Catalysed by catechol 2,3-dioxygenase: EF888_16910, EF888_18345.
* 2-Methylpropanoyl-CoA <=> 2-Methylprop-2-enoyl-CoA. 2-Methylpropanoyl-CoA + Acceptor <=> 2-Methylprop-2-enoyl-CoA + Reduced acceptor (R02661, EC 1.3.8.7). Catalysed by acyl-CoA dehydrogenase: EF888_05120, EF888_13835, EF888_13880, EF888_14745.
* 2-Methylprop-2-enoyl-CoA <=> (S)-3-Hydroxyisobutyryl-CoA. 2-Methylprop-2-enoyl-CoA + H2O <=> (S)-3-Hydroxyisobutyryl-CoA (R04224, EC 4.2.1.17). Catalysed by 3-hydroxyacyl-CoA dehydrogenase / enoyl-CoA hydratase / 3-hydroxybutyryl-CoA epimerase: EF888_20400.
* (S)-3-Hydroxyisobutyrate <=> (S)-Methylmalonate semialdehyde. (S)-3-Hydroxyisobutyrate + NAD+ <=> (S)-Methylmalonate semialdehyde + NADH + H+ (R05066, EC 1.1.1.31). Catalysed by 3-hydroxyisobutyrate dehydrogenase: EF888_02765, mmsB (EF888_07610).
* (S)-Methylmalonate semialdehyde <=> Propanoyl-CoA. (S)-Methylmalonate semialdehyde + CoA + NAD+ <=> Propanoyl-CoA + CO2 + NADH + H+ (R00935, EC 1.2.1.27). Catalysed by malonate-semialdehyde dehydrogenase (acetylating) / methylmalonate-semialdehyde dehydrogenase: mmsA.
* (S)-Methylmalonate semialdehyde <=> Methylmalonate. (S)-Methylmalonate semialdehyde + NAD+ + H2O <=> Methylmalonate + NADH + H+ (R03869, EC 1.2.1.3). Catalysed by aldehyde dehydrogenase (NAD+): EF888_00075, EF888_13000.
* (S)-Methylmalonate semialdehyde <=> L-3-Aminoisobutanoate. L-Alanine + (S)-Methylmalonate semialdehyde <=> Pyruvate + L-3-Aminoisobutanoate (R04187, EC 2.6.1.18). Catalysed by beta-alanine--pyruvate transaminase: EF888_09845.
* D-Phenylalanine <=> Phenylpyruvate. D-Phenylalanine + H2O + Quinone <=> Phenylpyruvate + Ammonia + Hydroquinone (R01374, EC 1.4.5.1). Catalysed by D-amino-acid dehydrogenase: EF888_07785.
* Phenylpyruvate <=> 2-Hydroxyphenylacetate. Phenylpyruvate + Oxygen <=> 2-Hydroxyphenylacetate + CO2 (R01372, EC 1.13.11.27). Catalysed by 4-hydroxyphenylpyruvate dioxygenase: hppD.
* D-Phenylalanine <=> Phenylpyruvate. D-Phenylalanine + 2-Oxoglutarate <=> Phenylpyruvate + D-Glutamate (R01582, EC 2.6.1.21). Catalysed by D-alanine transaminase: EF888_18925.
* 2-Phenylacetamide <=> Phenylacetic acid. 2-Phenylacetamide + H2O <=> Phenylacetic acid + Ammonia (R02540, EC 3.5.1.4). Catalysed by amidase: EF888_01705, EF888_01730, EF888_12950.
* 3-Fumarylpyruvate <=> Fumarate + Pyruvate. 3-Fumarylpyruvate + H2O <=> Fumarate + Pyruvate (R01085, EC 3.7.1.20). Catalysed by fumarylpyruvate hydrolase: EF888_07600.
* L-Phenylalanine <=> Phenethylamine. L-Phenylalanine <=> Phenethylamine + CO2 (R00699, EC 4.1.1.28). Catalysed by aromatic-L-amino-acid/L-tryptophan decarboxylase: EF888_05445.
* Mandelonitrile <=> Prunasin. Prunasin + H2O <=> Mandelonitrile + D-Glucose (R02558, EC 3.2.1.21). Catalysed by beta-glucosidase: EF888_12290.
* Prunasin <=> Amygdalin. Prunasin + D-Glucose <=> Amygdalin + H2O (R02985, EC 3.2.1.21). Catalysed by beta-glucosidase: EF888_12290.
* Quercetin <=> Isoquercitrin. Isoquercitrin + H2O <=> Quercetin + beta-D-Glucose (R13065, EC 3.2.1.21). Catalysed by beta-glucosidase: EF888_12290.
* Ferulate <=> Feruloyl-CoA. Ferulate + CoA + ATP <=> Feruloyl-CoA + Products of ATP breakdown (R05744, EC 6.2.1.34). Catalysed by trans-feruloyl-CoA synthase: EF888_01200.
* Itaconate <=> Itaconyl-CoA. ATP + Itaconate + CoA <=> ADP + Orthophosphate + Itaconyl-CoA (R02404, EC 6.2.1.5). Catalysed by succinyl-CoA synthetase alpha subunit: sucD; succinyl-CoA synthetase beta subunit: EF888_14145, EF888_18590.
* Itaconate <=> Itaconyl-CoA. Succinyl-CoA + Itaconate <=> Succinate + Itaconyl-CoA (R02407, EC 2.8.3.-). Catalysed by itaconate CoA-transferase: EF888_13875.
* 2-Deoxy-5-keto-D-gluconic acid 6-phosphate <=> 2-Deoxy-5-keto-D-gluconic acid. 2-Deoxy-5-keto-D-gluconic acid + ATP <=> 2-Deoxy-5-keto-D-gluconic acid 6-phosphate + ADP (R05661, EC 2.7.1.92). Catalysed by 5-dehydro-2-deoxygluconokinase: iolC (EF888_14540).
* D-Ribulose <=> Ribitol. Ribitol + NAD+ <=> D-Ribulose + NADH + H+ (R01895, EC 1.1.1.56). Catalysed by ribitol 2-dehydrogenase: EF888_13905, EF888_13980.
* GTP <=> GMP. GTP + H2O <=> GMP + Diphosphate (R00426, EC 3.6.1.9). Catalysed by nucleoside triphosphate diphosphatase: EF888_11535.
* GTP <=> Guanosine 3'-diphosphate 5'-triphosphate. ATP + GTP <=> AMP + Guanosine 3'-diphosphate 5'-triphosphate (R00429, EC 2.7.6.5). Catalysed by GTP diphosphokinase / guanosine-3',5'-bis(diphosphate) 3'-diphosphatase: EF888_00575.
* Guanosine 3'-diphosphate 5'-triphosphate <=> Guanosine 3',5'-bis(diphosphate). Guanosine 3'-diphosphate 5'-triphosphate + H2O <=> Guanosine 3',5'-bis(diphosphate) + Orthophosphate (R03409, EC 3.6.1.11, 3.6.1.40). Catalysed by exopolyphosphatase / guanosine-5'-triphosphate,3'-diphosphate pyrophosphatase: EF888_10705, EF888_16375.
* Guanosine 3',5'-bis(diphosphate) <=> GDP. Guanosine 3',5'-bis(diphosphate) + H2O <=> GDP + Diphosphate (R00336, EC 3.1.7.2). Catalysed by GTP diphosphokinase / guanosine-3',5'-bis(diphosphate) 3'-diphosphatase: EF888_00575.
* GDP <=> GTP. GTP + Pyruvate <=> GDP + Phosphoenolpyruvate (R00430, EC 2.7.1.40). Catalysed by pyruvate kinase: pyk.
* GTP <=> 3',5'-Cyclic GMP. GTP <=> 3',5'-Cyclic GMP + Diphosphate (R00434, EC 4.6.1.1). Catalysed by adenylate cyclase: EF888_15490.
* Guanine <=> GMP. GMP + Diphosphate <=> Guanine + 5-Phospho-alpha-D-ribose 1-diphosphate (R01229, EC 2.4.2.22, 2.4.2.8). Catalysed by hypoxanthine phosphoribosyltransferase: hpt (EF888_11330); xanthine phosphoribosyltransferase: EF888_12580.
* Xanthine <=> Xanthosine 5'-phosphate. Xanthosine 5'-phosphate + Diphosphate <=> Xanthine + 5-Phospho-alpha-D-ribose 1-diphosphate (R02142, EC 2.4.2.22, 2.4.2.8). Catalysed by hypoxanthine phosphoribosyltransferase: hpt; xanthine phosphoribosyltransferase: EF888_12580.
* Xanthosine 5'-phosphate <=> Xanthosine. Xanthosine 5'-phosphate + H2O <=> Xanthosine + Orthophosphate (R02719, EC 3.1.3.5). Catalysed by 5'/3'-nucleotidase: surE; 5'-nucleotidase / UDP-sugar diphosphatase: EF888_20465.
* Xanthosine <=> Xanthine. Xanthosine + Orthophosphate <=> Xanthine + alpha-D-Ribose 1-phosphate (R02297, EC 2.4.2.1). Catalysed by purine-nucleoside phosphorylase: deoD.
* dGTP <=> dGMP. dGTP + H2O <=> dGMP + Diphosphate (R01855, EC 3.6.1.-). Catalysed by XTP/dITP diphosphohydrolase: rdgB (EF888_21205).
* dGTP <=> Deoxyguanosine. dGTP + H2O <=> Deoxyguanosine + Triphosphate (R01856, EC 3.1.5.1). Catalysed by dGTPase: EF888_08500.
* Deoxyguanosine <=> dGMP. dGMP + H2O <=> Deoxyguanosine + Orthophosphate (R01968, EC 3.1.3.5, 3.1.3.89). Catalysed by 5'/3'-nucleotidase: surE; 5'-nucleotidase: EF888_21370; 5'-nucleotidase / UDP-sugar diphosphatase: EF888_20465.
* Deoxyguanosine <=> Guanine. Deoxyguanosine + Orthophosphate <=> Guanine + 2-Deoxy-D-ribose 1-phosphate (R01969, EC 2.4.2.1). Catalysed by purine-nucleoside phosphorylase: deoD.
* Folinic acid <=> 5,10-Methenyltetrahydrofolate. ATP + Folinic acid + H+ <=> ADP + Orthophosphate + 5,10-Methenyltetrahydrofolate (R02301, EC 6.3.3.2). Catalysed by 5-formyltetrahydrofolate cyclo-ligase: EF888_10655, EF888_21045.
* Tetrahydrofolate <=> 10-Formyltetrahydrofolate. L-Methionyl-tRNA + 10-Formyltetrahydrofolate <=> Tetrahydrofolate + N-Formylmethionyl-tRNA (R03940, EC 2.1.2.9). Catalysed by methionyl-tRNA formyltransferase: EF888_14120, EF888_20610.
* Tetrahydrofolate <=> 5,10-Methenyltetrahydrofolate. 5'-Phosphoribosylglycinamide + 5,10-Methenyltetrahydrofolate + H2O <=> 5'-Phosphoribosyl-N-formylglycinamide + Tetrahydrofolate (R04326, EC 2.1.2.2). Catalysed by phosphoribosylglycinamide formyltransferase 1: EF888_08855.
* L-Methionine <=> Methanethiol. O-Acetyl-L-homoserine + Methanethiol <=> L-Methionine + Acetate (R00651, EC 2.5.1.49). Catalysed by O-acetylhomoserine (thiol)-lyase: EF888_02775.
* Thiosulfate <=> Sulfite. Thiosulfate + Cyanide ion <=> Sulfite + Thiocyanate (R01931, EC 2.8.1.1). Catalysed by thiosulfate/3-mercaptopyruvate sulfurtransferase: EF888_17435.
* AMP <=> Adenine. AMP + H2O <=> Adenine + D-Ribose 5-phosphate (R00182, EC 3.2.2.4). Catalysed by AMP nucleosidase: EF888_00660.
* Adenosine <=> Adenine. Adenosine + Orthophosphate <=> Adenine + alpha-D-Ribose 1-phosphate (R01561, EC 2.4.2.1). Catalysed by purine-nucleoside phosphorylase: deoD; purine-nucleoside/S-methyl-5'-thioadenosine phosphorylase / adenosine deaminase: pgeF.
* AMP <=> Adenine. AMP + Diphosphate <=> Adenine + 5-Phospho-alpha-D-ribose 1-diphosphate (R00190, EC 2.4.2.7). Catalysed by adenine phosphoribosyltransferase: EF888_19615.
* ATP <=> AMP. ATP + H2O <=> AMP + Diphosphate (R00087, EC 3.6.1.9). Catalysed by nucleoside triphosphate diphosphatase: EF888_11535.
* ATP <=> 3',5'-Cyclic AMP. ATP <=> 3',5'-Cyclic AMP + Diphosphate (R00089, EC 4.6.1.1). Catalysed by adenylate cyclase: EF888_15490.
* dATP <=> dADP. dATP + Pyruvate <=> dADP + Phosphoenolpyruvate (R01138, EC 2.7.1.40). Catalysed by pyruvate kinase: pyk.
* dADP <=> dAMP. ATP + dAMP <=> ADP + dADP (R01547, EC 2.7.4.3). Catalysed by adenylate kinase: EF888_20160.
* dAMP <=> Deoxyadenosine. dAMP + H2O <=> Deoxyadenosine + Orthophosphate (R02088, EC 3.1.3.5, 3.1.3.89). Catalysed by 5'/3'-nucleotidase: surE; 5'-nucleotidase: EF888_21370; 5'-nucleotidase / UDP-sugar diphosphatase: EF888_20465.
* Deoxyadenosine <=> Adenine. Deoxyadenosine + Orthophosphate <=> Adenine + 2-Deoxy-D-ribose 1-phosphate (R02557, EC 2.4.2.1). Catalysed by purine-nucleoside phosphorylase: deoD.
* L-Methionine <=> L-Methionine S-oxide. L-Methionine + Thioredoxin disulfide + H2O <=> L-Methionine S-oxide + Thioredoxin (R02025, EC 1.8.4.14). Catalysed by L-methionine (R)-S-oxide reductase: EF888_01265.
* Cob(I)yrinate a,c diamide <=> Adenosyl cobyrinate a,c diamide. Cob(I)yrinate a,c diamide + ATP <=> Adenosyl cobyrinate a,c diamide + Triphosphate (R05220, EC 2.5.1.17). Catalysed by cob(I)alamin adenosyltransferase: EF888_00470; cob(I)alamin adenosyltransferase: cobO.
* 1-(5'-Phosphoribosyl)-5-amino-4-imidazolecarboxamide <=> 5-Amino-4-imidazolecarboxyamide. 1-(5'-Phosphoribosyl)-5-amino-4-imidazolecarboxamide + Diphosphate <=> 5-Amino-4-imidazolecarboxyamide + 5-Phospho-alpha-D-ribose 1-diphosphate (R04378, EC 2.4.2.7). Catalysed by adenine phosphoribosyltransferase: EF888_19615.
* Hypoxanthine <=> Adenine. Adenine + H2O <=> Hypoxanthine + Ammonia (R01244, EC 3.5.4.2). Catalysed by adenine deaminase: ade (EF888_00655).
* Hypoxanthine <=> Deoxyinosine. Deoxyinosine + Orthophosphate <=> Hypoxanthine + 2-Deoxy-D-ribose 1-phosphate (R02748, EC 2.4.2.1). Catalysed by purine-nucleoside phosphorylase: deoD.
* IMP <=> Hypoxanthine. IMP + Diphosphate <=> Hypoxanthine + 5-Phospho-alpha-D-ribose 1-diphosphate (R01132, EC 2.4.2.8). Catalysed by hypoxanthine phosphoribosyltransferase: hpt.
* Dimethylallyl diphosphate <=> tRNA containing 6-isopentenyladenosine. Dimethylallyl diphosphate + tRNA adenine <=> Diphosphate + tRNA containing 6-isopentenyladenosine (R01122, EC 2.5.1.75). Catalysed by tRNA dimethylallyltransferase: miaA (EF888_10630).
* alpha-D-Glucose <=> D-Fructose (R00878, EC 5.3.1.5). Catalysed by xylose isomerase: xylA (EF888_07075).
* D-Fructose <=> D-Fructose 6-phosphate. ATP + D-Fructose <=> ADP + D-Fructose 6-phosphate (R00760, EC 2.7.1.4). Catalysed by fructokinase: EF888_03680.
* D-Fructose 1-phosphate <=> Glycerone phosphate. D-Fructose 1-phosphate <=> Glycerone phosphate + D-Glyceraldehyde (R02568, EC 4.1.2.13). Catalysed by fructose-bisphosphate aldolase, class I: EF888_13185.
* D-Mannose <=> D-Mannose 6-phosphate. Protein N(pi)-phospho-L-histidine + D-Mannose <=> Protein histidine + D-Mannose 6-phosphate (R02630, EC 2.7.1.191). Catalysed by mannose PTS system EIIA component: EF888_00440.
* alpha-D-Glucose <=> beta-D-Glucose (R01602, EC 5.1.3.3). Catalysed by aldose 1-epimerase: EF888_11265.
* beta-D-Glucose <=> beta-D-Glucose 6-phosphate. ATP + beta-D-Glucose <=> ADP + beta-D-Glucose 6-phosphate (R01600, EC 2.7.1.2). Catalysed by glucokinase: EF888_12295.
* CTP <=> CMP. CTP + H2O <=> CMP + Diphosphate (R00515, EC 3.6.1.9, 3.6.1.-). Catalysed by nucleoside triphosphate diphosphatase: EF888_11535; nucleoside triphosphate pyrophosphatase: maf (EF888_07020), EF888_21250.
* CMP <=> Cytidine. CMP + H2O <=> Cytidine + Orthophosphate (R00511, EC 3.1.3.5). Catalysed by 5'/3'-nucleotidase: surE; 5'-nucleotidase / UDP-sugar diphosphatase: EF888_20465.
* Cytidine <=> Uridine. Cytidine + H2O <=> Uridine + Ammonia (R01878, EC 3.5.4.5). Catalysed by cytidine deaminase: cdd (EF888_17465).
* Uracil <=> Cytosine. Cytosine + H2O <=> Uracil + Ammonia (R00974, EC 3.5.4.1). Catalysed by cytosine/creatinine deaminase: EF888_18055.
* Uracil <=> Pseudouridine 5'-phosphate. Uracil + D-Ribose 5-phosphate <=> Pseudouridine 5'-phosphate + H2O (R01055, EC 4.2.1.70). Catalysed by pseudouridylate synthase: EF888_02620.
* CDP <=> CMP. ATP + CMP <=> ADP + CDP (R00512, EC 2.7.4.25). Catalysed by CMP/dCMP kinase: EF888_17560.
* dCTP <=> dUTP. dCTP + H2O <=> dUTP + Ammonia (R02325, EC 3.5.4.13). Catalysed by dCTP deaminase: EF888_08545.
* dUDP <=> dUMP. ATP + dUMP <=> ADP + dUDP (R02098, EC 2.7.4.9). Catalysed by dTMP kinase: tmk.
* (S)-5-Amino-3-oxohexanoic acid <=> L-3-Aminobutyryl-CoA. (S)-5-Amino-3-oxohexanoic acid + Acetyl-CoA <=> L-3-Aminobutyryl-CoA + Acetoacetate (R10564, EC 2.3.1.247). Catalysed by 3-keto-5-aminohexanoate cleavage enzyme: EF888_13070.
* D-Lysine <=> 6-Amino-2-oxohexanoate. D-Lysine + 2-Oxo acid <=> 6-Amino-2-oxohexanoate + D-Amino acid (R02851, EC 2.6.1.21). Catalysed by D-alanine transaminase: EF888_18925.
* L-Serine <=> Dehydroalanine. L-Serine <=> Dehydroalanine + H2O (R00590, EC 4.3.1.17). Catalysed by L-serine dehydratase: EF888_06455.
* L-Serine <=> 5,10-Methylenetetrahydromethanopterin. L-Serine + 5,6,7,8-Tetrahydromethanopterin <=> 5,10-Methylenetetrahydromethanopterin + Glycine + H2O (R09099, EC 2.1.2.1). Catalysed by glycine hydroxymethyltransferase: EF888_14080, EF888_17490.
* N-Acetyl-D-glucosamine <=> N-Acetyl-alpha-D-glucosamine 1-phosphate. N-Acetyl-D-glucosamine + ATP <=> N-Acetyl-alpha-D-glucosamine 1-phosphate + ADP (R08968, EC 2.7.1.162, 2.7.1.-). Catalysed by N-acetylmuramate 1-kinase: EF888_21335.
* Chitobiose <=> N-Acetyl-D-glucosamine. Chitobiose + H2O <=> 2 N-Acetyl-D-glucosamine (R00022, EC 3.2.1.52). Catalysed by beta-N-acetylhexosaminidase: EF888_08520.
* Uroporphyrinogen I <=> Coproporphyrinogen I. Uroporphyrinogen I <=> Coproporphyrinogen I + 4 CO2 (R04972, EC 4.1.1.37). Catalysed by uroporphyrinogen decarboxylase: EF888_18650.
* Heme <=> Heme O. Heme + H2O + trans,trans-Farnesyl diphosphate <=> Heme O + Diphosphate (R07411, EC 2.5.1.141). Catalysed by heme o synthase: EF888_03000.
* Heme O <=> Heme A. Heme O + H2O + 2 Acceptor <=> Heme A + 2 Reduced acceptor (R07412, EC 1.17.99.9). Catalysed by heme a synthase: EF888_13635.
* Hydroxyproline <=> L-1-Pyrroline-3-hydroxy-5-carboxylate. Hydroxyproline + NAD+ <=> L-1-Pyrroline-3-hydroxy-5-carboxylate + NADH + H+ (R03291, EC 1.5.1.2). Catalysed by pyrroline-5-carboxylate reductase: EF888_17280.
* Hydroxyproline <=> L-1-Pyrroline-3-hydroxy-5-carboxylate. Hydroxyproline + NADP+ <=> L-1-Pyrroline-3-hydroxy-5-carboxylate + NADPH + H+ (R03293, EC 1.5.1.2). Catalysed by pyrroline-5-carboxylate reductase: EF888_17280.
* alpha-D-Ribose 1-phosphate <=> D-Ribose 5-phosphate (R01057, EC 5.4.2.2, 5.4.2.7). Catalysed by phosphoglucomutase: EF888_01945; phosphopentomutase: EF888_17455.
* UMP <=> UTP. UTP + H2O <=> UMP + Diphosphate (R00662, EC 3.6.1.9, 3.6.1.-). Catalysed by nucleoside triphosphate diphosphatase: EF888_11535; nucleoside triphosphate pyrophosphatase: maf, EF888_21250.
* UMP <=> Uridine. UMP + H2O <=> Uridine + Orthophosphate (R00963, EC 3.1.3.5). Catalysed by 5'/3'-nucleotidase: surE; 5'-nucleotidase / UDP-sugar diphosphatase: EF888_20465.
* UMP <=> Uracil. UMP + Diphosphate <=> Uracil + 5-Phospho-alpha-D-ribose 1-diphosphate (R00966, EC 2.4.2.9). Catalysed by uracil phosphoribosyltransferase: EF888_17450.
* Thiamin diphosphate <=> Thiamin monophosphate. Thiamin diphosphate + H2O <=> Thiamin monophosphate + Orthophosphate (R00615, EC 3.6.1.-). Catalysed by ribosome biogenesis GTPase / thiamine phosphate phosphatase: rsgA.
* Thiamin diphosphate <=> Thiamin triphosphate. Thiamin diphosphate + ADP <=> Thiamin triphosphate + AMP (R11319, EC 2.7.4.3). Catalysed by adenylate kinase: EF888_20160.
* Inositol 1-phosphate <=> myo-Inositol. Inositol 1-phosphate + H2O <=> myo-Inositol + Orthophosphate (R01185, EC 3.1.3.25). Catalysed by myo-inositol-1(or 4)-monophosphatase: EF888_00820, EF888_04690, EF888_09160.
* myo-Inositol <=> 2,4,6/3,5-Pentahydroxycyclohexanone. myo-Inositol + NAD+ <=> 2,4,6/3,5-Pentahydroxycyclohexanone + NADH + H+ (R01183, EC 1.1.1.18). Catalysed by myo-inositol 2-dehydrogenase / D-chiro-inositol 1-dehydrogenase: iolG (EF888_12035), EF888_13995.
* 2,4,6/3,5-Pentahydroxycyclohexanone <=> 3D-3,5/4-Trihydroxycyclohexane-1,2-dione. 2,4,6/3,5-Pentahydroxycyclohexanone <=> 3D-3,5/4-Trihydroxycyclohexane-1,2-dione + H2O (R02782, EC 4.2.1.44). Catalysed by inosose dehydratase: iolE (EF888_18080).
* 3D-3,5/4-Trihydroxycyclohexane-1,2-dione <=> 5-Deoxy-D-glucuronate. 3D-3,5/4-Trihydroxycyclohexane-1,2-dione + H2O <=> 5-Deoxy-D-glucuronate (R08603, EC 3.7.1.22). Catalysed by 3D-(3,5/4)-trihydroxycyclohexane-1,2-dione acylhydrolase (decyclizing): iolD (EF888_18085).
* 5-Deoxy-D-glucuronate <=> 2-Deoxy-5-keto-D-gluconic acid (R08503, EC 5.3.1.30). Catalysed by 5-deoxy-glucuronate isomerase: iolB (EF888_14535).
* Triacylated phosphatidyl-myo-inositol monomannoside <=> Triacylated phosphatidyl-myo-inositol dimannoside. GDP-D-mannose + Triacylated phosphatidyl-myo-inositol monomannoside <=> GDP + Triacylated phosphatidyl-myo-inositol dimannoside (R12041, EC 2.4.1.346). Catalysed by phosphatidyl-myo-inositol dimannoside synthase: EF888_06150.
* Phosphatidyl-myo-inositol monomannoside <=> Phosphatidyl-myo-inositol dimannoside. GDP-D-mannose + Phosphatidyl-myo-inositol monomannoside <=> GDP + Phosphatidyl-myo-inositol dimannoside (R12040, EC 2.4.1.346). Catalysed by phosphatidyl-myo-inositol dimannoside synthase: EF888_06150.
* Menaquinone <=> Menaquinol. Menaquinone + H+ + NADH <=> Menaquinol + NAD+ (R02964, EC 1.6.5.2). Catalysed by NAD(P)H dehydrogenase (quinone): EF888_18065, EF888_18070; NAD(P)H dehydrogenase (quinone): EF888_02445.
* 4-Hydroxybenzoate <=> 3,4-Dihydroxybenzoate. 4-Hydroxybenzoate + Oxygen + NADPH + H+ <=> 3,4-Dihydroxybenzoate + NADP+ + H2O (R01298, EC 1.14.13.2). Catalysed by p-hydroxybenzoate 3-monooxygenase: pobA (EF888_01215).
* 2-Polyprenyl-6-methoxyphenol <=> 2-Polyprenyl-6-methoxy-1,4-benzoquinone. 2-Polyprenyl-6-methoxyphenol + Oxygen <=> 2-Polyprenyl-6-methoxy-1,4-benzoquinone + H2O (R08773, EC 1.14.13.-). Catalysed by 2-octaprenyl-6-methoxyphenol hydroxylase: EF888_01150, EF888_09570.
